One subsystem of 1653434.9 (emmamglass/ProbioticsAndWomensHealth), a genome-scale metabolic model of Sellimonas intestinalis: 6 reactions and 13 genes.
The model file names no subsystems; reactions are grouped by the subsystem or pathway that their identifiers have in BiGG, VMH, KEGG or MetaCyc, so a group may be only a fragment of its pathway.
Identifiers like crs:FQB35_04075 are KEGG genes, often of other species, which seem to stand in for this genome's matching genes.

- L-Inositol + NAD ⇌ 2-Inosose + NADH + H+ in the cytosol. myo-Inositol:NAD+ 2-oxidoreductase (EC 1.1.1.18), encoded by crs:FQB35_04075.
- D-Glucose + ATP ⇌ ADP + H+ + D-glucose-6-phosphate in the cytosol. Hexokinase (EC 2.7.1.1, 2.7.1.2), encoded by pbh:AAW51_3022 or cbe:Cbei_4565 or rgn:RGna_05755 or myl:C3E77_01360 or lch:Lcho_3330.
- TTP + Glucose-1-phosphate ⇌ PPi + dTDPglucose in the cytosol. Dttp:Alpha-D-Glucose-1-Phosphate Thymidylyltransferase (EC 2.7.7.24), encoded by ehl:EHLA_0296.
- dTDPglucose → dTDP-4-oxo-6-deoxy-D-glucose + H2O in the cytosol. Dtdp-Glucose 4,6-Dehydratase (EC 4.2.1.46), encoded by fnu:FN1299 or blau:DQQ01_01320.
- dTDP-4-oxo-6-deoxy-D-glucose ⇌ dTDP-4-oxo-L-rhamnose in the cytosol. dTDP-4-dehydro-6-deoxy-D-glucose 3,5-epimerase (EC 5.1.3.13), encoded by csci:HDCHBGLK_03606.
- dTDP-4-oxo-L-rhamnose + NADPH + H+ ⇌ dTDP-rhamnose + NADP in the cytosol. Dtdp-4-Dehydrorhamnose Reductase (EC 1.1.1.133), encoded by cbol:CGC65_17725 or rob:CK5_19160 or era:ERE_08950.

Genes: fnu:FN1299, blau:DQQ01_01320, crs:FQB35_04075, pbh:AAW51_3022, cbe:Cbei_4565, rgn:RGna_05755, myl:C3E77_01360, lch:Lcho_3330, ehl:EHLA_0296, cbol:CGC65_17725, rob:CK5_19160, era:ERE_08950, csci:HDCHBGLK_03606

Subsystem: Streptomycin biosynthesis